Transport, ER membrane to cell envelope in Yarrowia lipolytica CLIB122
Subsystem of blankName (SysBioChalmers/Yarrowia_Multifactor), a genome-scale metabolic model of Yarrowia lipolytica CLIB122. It holds 22 reactions.

- 1-phosphatidyl-1D-myo-inositol [endoplasmic reticulum membrane] => 1-phosphatidyl-1D-myo-inositol [cell envelope]. 1-phosphatidyl-1D-myo-inositol transport, ER membrane-cell envelope, no gene assigned.
- 1-phosphatidyl-1D-myo-inositol [cell envelope] => 1-phosphatidyl-1D-myo-inositol [endoplasmic reticulum membrane]. 1-phosphatidyl-1D-myo-inositol transport, ER membrane-cell envelope (reversible), no gene assigned.
- phosphatidylcholine [endoplasmic reticulum membrane] => phosphatidylcholine [cell envelope]. phosphatidylcholine transport, ER membrane-cell envelope, no gene assigned.
- phosphatidylcholine [cell envelope] => phosphatidylcholine [endoplasmic reticulum membrane]. phosphatidylcholine transport, ER membrane-cell envelope (reversible), no gene assigned.
- phosphatidylethanolamine [endoplasmic reticulum membrane] => phosphatidylethanolamine [cell envelope]. phosphatidylethanolamine transport, ER membrane-cell envelope, no gene assigned.
- phosphatidylethanolamine [cell envelope] => phosphatidylethanolamine [endoplasmic reticulum membrane]. phosphatidylethanolamine transport, ER membrane-cell envelope (reversible), no gene assigned.
- phosphatidyl-L-serine [endoplasmic reticulum membrane] => phosphatidyl-L-serine [cell envelope]. phosphatidyl-L-serine transport, ER membrane-cell envelope, no gene assigned.
- phosphatidyl-L-serine [cell envelope] => phosphatidyl-L-serine [endoplasmic reticulum membrane]. phosphatidyl-L-serine transport, ER membrane-cell envelope (reversible), no gene assigned.
- lignoceric acid [cell envelope] => lignoceric acid [endoplasmic reticulum membrane]. lignoceric acid transport, cell envelope-ER membrane, no gene assigned.
- lignoceric acid [endoplasmic reticulum membrane] => lignoceric acid [cell envelope]. lignoceric acid transport, cell envelope-ER membrane (reversible), no gene assigned.
- cerotic acid [cell envelope] => cerotic acid [endoplasmic reticulum membrane]. cerotic acid transport, cell envelope-ER membrane, no gene assigned.
- cerotic acid [endoplasmic reticulum membrane] => cerotic acid [cell envelope]. cerotic acid transport, cell envelope-ER membrane (reversible), no gene assigned.
- phosphatidate [cell envelope] => phosphatidate [endoplasmic reticulum membrane]. phosphatidate transport, cell envelope-ER membrane, no gene assigned.
- phosphatidate [endoplasmic reticulum membrane] => phosphatidate [cell envelope]. phosphatidate transport, cell envelope-ER membrane (reversible), no gene assigned.
- 1-phosphatidyl-1D-myo-inositol 4-phosphate [cell envelope] => 1-phosphatidyl-1D-myo-inositol 4-phosphate [endoplasmic reticulum membrane]. 1-phosphatidyl-1D-myo-inositol 4-phosphate transport, cell envelope-ER membrane, no gene assigned.
- 1-phosphatidyl-1D-myo-inositol 4-phosphate [endoplasmic reticulum membrane] => 1-phosphatidyl-1D-myo-inositol 4-phosphate [cell envelope]. 1-phosphatidyl-1D-myo-inositol 4-phosphate transport, cell envelope-ER membrane (reversible), no gene assigned.
- 1-phosphatidyl-1D-myo-inositol 4,5-bisphosphate [cell envelope] => 1-phosphatidyl-1D-myo-inositol 4,5-bisphosphate [endoplasmic reticulum membrane]. 1-phosphatidyl-1D-myo-inositol 4,5-bisphosphate transport, cell envelope-ER membrane, no gene assigned.
- 1-phosphatidyl-1D-myo-inositol 4,5-bisphosphate [endoplasmic reticulum membrane] => 1-phosphatidyl-1D-myo-inositol 4,5-bisphosphate [cell envelope]. 1-phosphatidyl-1D-myo-inositol 4,5-bisphosphate transport, cell envelope-ER membrane (reversible), no gene assigned.
- zymosteryl palmitoleate [endoplasmic reticulum membrane] => zymosteryl palmitoleate [cell envelope]. zymosteryl palmitoleate transport, ER membrane-cell envelope, no gene assigned.
- zymosteryl palmitoleate [cell envelope] => zymosteryl palmitoleate [endoplasmic reticulum membrane]. zymosteryl palmitoleate transport, ER membrane-cell envelope (reversible), no gene assigned.
- zymosteryl oleate [endoplasmic reticulum membrane] => zymosteryl oleate [cell envelope]. zymosteryl oleate transport, ER membrane-cell envelope, no gene assigned.
- zymosteryl oleate [cell envelope] => zymosteryl oleate [endoplasmic reticulum membrane]. zymosteryl oleate transport, ER membrane-cell envelope (reversible), no gene assigned.